MetaCyc:L-methionine biosynthesis II in an organism or community that the file does not name
Subsystem of Model Exported from COBRA Toolbox (emilpaulitz/PCM), a genome-scale metabolic model of an organism or community that the file does not name. It holds 4 reactions and 2 genes.

1. H-Ser kinase, EC 2.7.1.39
   Adenosine 5-triphosphate + Homoserine + 0.216762 prot_G00498 → Adenosine 5-diphosphate + H+, proton + O-Phosphohomoserine  (chloroplast)
   Genes: ATZin9_2G18590
   Rhea 13985, 13986; KEGG R01771; MetaNetX MNXR100737

2. 5-Methyltetrahydropteroyltri-L-glutamate:L-homocysteine S-methyltransferase, EC 2.1.1.14
   5-Methyltetrahydropteroyltri-L-glutamate + Homocysteine + 35.1426 prot_G01515 → L-Methionine + Tetrahydropteroyltri-L-glutamate  (chloroplast)
   Genes: ATZin9_5G28390
   Rhea 21196, 21197; KEGG R04405; MetaNetX MNXR145603

3. R11100, EC 4.1.99.1, 4.1.99.2, 4.3.1.17, 4.3.3.8
   Dehydroalanine + 0.447453 prot_standard → 2-Iminopropanoate  (chloroplast)
   Rhea 40667, 40668; KEGG R11100; MetaNetX MNXR114400
   Note: Evidence and GPR from Uniprot or BRENDA

4. 2-iminopropanoate aminohydrolase, EC 3.5.99.10, 4.1.99.1, 4.1.99.2, 4.3.1.17
   H2O, water + 2-Iminopropanoate + 0.447453 prot_standard → Pyruvate + Ammonia  (chloroplast)
   Rhea 40671, 40672; KEGG R11099; MetaNetX MNXR114399
   Note: Evidence and GPR from Uniprot or BRENDA

Genes: ATZin9_2G18590, ATZin9_5G28390